Cardiolipin Biosynthesis CL(18:1(11Z)/20:4(5Z,8Z,11Z,14Z)/20:4(5Z,8Z,11Z,14Z)/22:5(7Z,10Z,13Z,16Z,19Z)) (SMP0070637, PW071653)

Organism: Mus musculus
Category: Metabolite Pathway / Metabolic
Propagated by homology from SMP0028741

Description
Cardiolipin (CL) is an important component of the inner mitochondrial membrane where it constitutes about 20% of the total lipid composition. It is essential for the optimal function of numerous enzymes that are involved in mitochondrial energy metabolism (Wikipedia). Cardiolipin biosynthesis occurs mainly in the mitochondria, but there also exists an alternative synthesis route for CDP-diacylglycerol that takes place in the endoplasmic reticulum. This second route may supplement this pathway. All membrane-localized enzymes are coloured dark green in the image. First, dihydroxyacetone phosphate (or glycerone phosphate) from glycolysis is used by the cytosolic enzyme glycerol-3-phosphate dehydrogenase [NAD(+)] to synthesize sn-glycerol 3-phosphate. Second, the mitochondrial outer membrane enzyme glycerol-3-phosphate acyltransferase esterifies an acyl-group to the sn-1 position of sn-glycerol 3-phosphate to form 1-acyl-sn-glycerol 3-phosphate (lysophosphatidic acid or LPA). Third, the enzyme 1-acyl-sn-glycerol-3-phosphate acyltransferase converts LPA into phosphatidic acid (PA or 1,2-diacyl-sn-glycerol 3-phosphate) by esterifying an acyl-group to the sn-2 position of the glycerol backbone. PA is then transferred to the inner mitochondrial membrane to continue cardiolipin synthesis. Fourth, magnesium-dependent phosphatidate cytidylyltransferase catalyzes the conversion of PA into CDP-diacylglycerol. Fifth, CDP-diacylglycerol--glycerol-3-phosphate 3-phosphatidyltransferase synthesizes phosphatidylglycerophosphate (PGP). Sixth, phosphatidylglycerophosphatase and protein-tyrosine phosphatase dephosphorylates PGP to form phosphatidylglycerol (PG). Last, cardiolipin synthase catalyzes the synthesis of cardiolipin by transferring a phosphatidyl group from a second CDP-diacylglycerol to PG. It requires a divalent metal cation cofactor.

Steps
1. NADH + Dihydroxyacetone phosphate + Hydrogen Ion => NAD + Glycerol 3-phosphate; enzyme: Glycerol-3-phosphate dehydrogenase [NAD(+)], cytoplasmic (Gpd1)
2. Glycerol 3-phosphate + cis-Vaccenoyl-CoA => Coenzyme A + LPA(18:1(11Z)/0:0); enzyme: Glycerol-3-phosphate acyltransferase 1, mitochondrial (Gpam)
3. Arachidonyl-CoA + LPA(18:1(11Z)/0:0) => Coenzyme A + PA(18:1(11Z)/20:4(5Z,8Z,11Z,14Z)); enzyme: 1-acyl-sn-glycerol-3-phosphate acyltransferase epsilon (Agpat5)
4. Transport: PA(18:1(11Z)/20:4(5Z,8Z,11Z,14Z)) [Mitochondrial Outer Membrane] => PA(18:1(11Z)/20:4(5Z,8Z,11Z,14Z)) [Mitochondrial Inner Membrane]
5. Cytidine triphosphate + PA(18:1(11Z)/20:4(5Z,8Z,11Z,14Z)) => CDP-DG(18:1(11Z)/20:4(5Z,8Z,11Z,14Z)) + Pyrophosphate; enzyme: Phosphatidate cytidylyltransferase 2 (Cds2); EC 2.7.7.41
6. CDP-DG(18:1(11Z)/20:4(5Z,8Z,11Z,14Z)) + Glycerol 3-phosphate => Cytidine monophosphate + PGP(18:1(11Z)/20:4(5Z,8Z,11Z,14Z)); enzyme: CDP-diacylglycerol--glycerol-3-phosphate 3-phosphatidyltransferase, mitochondrial (Pgs1); EC 2.7.8.5
7. Water + PGP(18:1(11Z)/20:4(5Z,8Z,11Z,14Z)) => PG(18:1(11Z)/20:4(5Z,8Z,11Z,14Z)) + Phosphate; enzyme: Phosphatidylglycerophosphatase and protein-tyrosine phosphatase 1 (Ptpmt1)
8. CDP-DG(20:4(5Z,8Z,11Z,14Z)/22:5(7Z,10Z,13Z,16Z,19Z)) + PG(18:1(11Z)/20:4(5Z,8Z,11Z,14Z)) => Cytidine monophosphate + CL(18:1(11Z)/20:4(5Z,8Z,11Z,14Z)/20:4(5Z,8Z,11Z,14Z)/22:5(7Z,10Z,13Z,16Z,19Z)); enzyme: Cardiolipin synthase (CMP-forming) (Crls1)

Linked pathways
Glycolysis via Dihydroxyacetone phosphate

Proteins
Glycerol-3-phosphate acyltransferase 1, mitochondrial (Gpam, Q61586); Phosphatidylglycerophosphatase and protein-tyrosine phosphatase 1 (Ptpmt1, Q66GT5); CDP-diacylglycerol--glycerol-3-phosphate 3-phosphatidyltransferase, mitochondrial (Pgs1, Q8BHF7); Phosphatidate cytidylyltransferase 2 (Cds2, Q99L43); 1-acyl-sn-glycerol-3-phosphate acyltransferase epsilon (Agpat5, Q9D1E8); Cardiolipin synthase (CMP-forming) (Crls1, Q80ZM8); Glycerol-3-phosphate dehydrogenase [NAD(+)], cytoplasmic (Gpd1, P13707)

Metabolites
Arachidonyl-CoA; CDP-DG(18:1(11Z)/20:4(5Z,8Z,11Z,14Z)); CDP-DG(20:4(5Z,8Z,11Z,14Z)/22:5(7Z,10Z,13Z,16Z,19Z)); CL(18:1(11Z)/20:4(5Z,8Z,11Z,14Z)/20:4(5Z,8Z,11Z,14Z)/22:5(7Z,10Z,13Z,16Z,19Z)); Coenzyme A; Cytidine monophosphate; Cytidine triphosphate; Dihydroxyacetone phosphate; Glycerol 3-phosphate; Hydrogen Ion; LPA(18:1(11Z)/0:0); NAD; NADH; PA(18:1(11Z)/20:4(5Z,8Z,11Z,14Z)); PG(18:1(11Z)/20:4(5Z,8Z,11Z,14Z)); PGP(18:1(11Z)/20:4(5Z,8Z,11Z,14Z)); Phosphate; Pyrophosphate; Water; cis-Vaccenoyl-CoA

References
PMID 22409430